A KEGG organism pathway
Organism: Pseudomonas sp. J380
Genes are placed on KEGG's reference pathway by orthology. The organism may not use every step.
Only part of this genome's gene assignments is listed here.

## Reactions
* UDP-2,3-bis(3-hydroxytetradecanoyl)glucosamine + Lipid X => Lipid A disaccharide. UDP-2,3-bis(3-hydroxytetradecanoyl)glucosamine + Lipid X <=> UDP + Lipid A disaccharide (R04606, EC 2.4.1.182). Catalysed by lipid-A-disaccharide synthase: lpxB (FXO12_11350).

## Other genes on the map
* cptA (FXO12_06015): heptose-I-phosphate ethanolaminephosphotransferase [K19353; EC 2.7.8.-]

This pathway is Lipopolysaccharide biosynthesis - Pseudomonas sp. J380.
KEGG pathway pssj00540
Class: Metabolism > Glycan biosynthesis and metabolism
